Path2Models BMID000000141199: Tropane, piperidine and pyridine alkaloid biosynthesis
Organism: Desulfurivibrio alkaliphilus (strain DSM 19089 / UNIQEM U267 / AHT2)
4 reactions and 4 genes.
The model assigns no subsystems; reactions are grouped by the KEGG pathway of their KEGG reaction, so a group may be only a fragment of its pathway. Arrows are two-way because the pipeline did not curate directions.

reaction | equation | compartment | EC | gene rule | PMID
MNXR32168_i: L-Phenylalanine:2-oxoglutarate aminotransferase | 2-oxoglutarate + L-phenylalanine <-> keto-phenylpyruvate + L-glutamate | intracellular | 2.6.1.1, 2.6.1.24, 2.6.1.42, 2.6.1.5, 2.6.1.57, 2.6.1.58, 2.6.1.60, 2.6.1.7, 2.6.1.9 | DaAHT2_2672 or DaAHT2_0099 or DaAHT2_0356 | -
MNXR8072_i: L-phenylalanine:pyruvate aminotransferase | pyruvate + L-phenylalanine <-> keto-phenylpyruvate + L-alanine zwitterion | intracellular | 2.6.1.58 | DaAHT2_0099 or DaAHT2_0356 or DaAHT2_2672 | -
MNXR7284_i: L-Lysine:NAD+ 6-oxidoreductase (deaminating) | H2O + L-lysinium(1+) + NAD(+) <-> H(+) + NADH(2-) + NH4(+) + allysine zwitterion | intracellular | 1.4.1.18 | MetaCyc_GHTX_116_MONOMER | -
MNXR317_i: (S)-2-Amino-6-oxohexanoate hydro-lyase (spontaneous) | H(+) + H2O + L-1-piperideine-6-carboxylate <-> allysine zwitterion | intracellular | 1.4.1.18 | - | -

Genes: DaAHT2_2672, DaAHT2_0099, DaAHT2_0356, MetaCyc_GHTX_116_MONOMER